SRR9206461.asm1 (Gibbons-Lab/2021_microbiome_course_data): Transport, Outer Membrane
Organism: an organism or community that the file does not name
22 reactions and 7 genes.
The model file names no subsystems; reactions are grouped by the subsystem or pathway that their identifiers have in BiGG, VMH, KEGG or MetaCyc, so a group may be only a fragment of its pathway.

reaction | equation | compartment | EC | gene rule | PMID
14GLUCANtexi: 1,4-alpha-D-glucan transport via diffusion (extracellular to periplasm) irreversible | 1,4-alpha-D-glucan [extracellular space] -> 1,4-alpha-D-glucan [periplasm] | several | 2.4.1.161 | - | -
APCtex: Ampicilin transport  extracellular | Ampicillin [extracellular space] <-> Ampicillin [periplasm] | several | - | - | -
CARNtex: L Carnosine transport via diffusion  extracellular to periplasm | L-Carnosine [extracellular space] <-> L-Carnosine [periplasm] | several | - | - | -
CMtpp: Chloramphenicol transport via TolC system | Chloramphenicol [periplasm] + H+ [periplasm] -> Chloramphenicol [extracellular space] + H+ [cytosol] | several | - | k141_37_492 or (k141_37_71 and k141_40_47) or (k141_37_71 and k141_40_45 and k141_62_120) | -
DADNtex: Deoxyadenosine transport via diffusion (extracellular to periplasm) | Deoxyadenosine [extracellular space] <-> Deoxyadenosine [periplasm] | several | - | - | -
DCYTtex: Deoxycytidine transport via diffusion (extracellular to periplasm) | Deoxycytidine [extracellular space] <-> Deoxycytidine [periplasm] | several | - | - | -
DOXRBCNtpp: Doxorubicin transport via TolC system | Doxorubicin [periplasm] + H+ [periplasm] -> Doxorubicin [extracellular space] + H+ [cytosol] | several | - | k141_37_71 and k141_40_47 | -
DURItex: Deoxyuridine transport via diffusion (extracellular to periplasm) | Deoxyuridine [extracellular space] <-> Deoxyuridine [periplasm] | several | - | - | -
FE3DCITtonex: Ferric-dicitrate transport via ton system (extracellular) | Fe(III)dicitrate [extracellular space] + H+ [periplasm] -> Fe(III)dicitrate [periplasm] + H+ [cytosol] | several | - | k141_38_131 | -
FEENTERtonex: Fe-enterobactin transport via ton system (extracellular) | Fe-enterobactin [extracellular space] + H+ [periplasm] -> Fe-enterobactin [periplasm] + H+ [cytosol] | several | - | k141_38_131 | -
FUSAtpp: Fusidic acid transport via TolC system | Fusidic acid [periplasm] + H+ [periplasm] -> Fusidic acid [extracellular space] + H+ [cytosol] | several | - | k141_37_71 and k141_40_47 | -
INStex: Inosine transport via diffusion (extracellular to periplasm) | Inosine [extracellular space] <-> Inosine [periplasm] | several | - | - | -
M_Xylt1: M xylene  outer membrane porin transport | M-Xylene [extracellular space] <-> M-Xylene [periplasm] | several | - | - | -
PENTSOtex: Pentasulfonate transport via diffusion  extracellular to periplasm | Pentanesulfonate [extracellular space] <-> Pentanesulfonate [periplasm] | several | - | - | -
PHEMEtonex: Heme ton dependend transport system  extracellular to periplasm | H+ [periplasm] + Protoheme [extracellular space] -> H+ [cytosol] + Protoheme [periplasm] | several | - | k141_37_399 | -
P_Xylt1: P xylene  outer membrane porin transport | P-methyltoluene [extracellular space] <-> P-methyltoluene [periplasm] | several | - | - | -
SALCHS4FEtonex: Salmochelin S4 Fe III transport via ton system extracellular | H+ [periplasm] + Salmochelin-S4-Fe-III [extracellular space] -> H+ [cytosol] + Salmochelin-S4-Fe-III [periplasm] | several | - | k141_37_399 | -
TNTtex: Trinitrotoluene transport via diffusion  extracellular to periplasm  irreversible | 2 4 6 Trinitrotoluene [extracellular space] -> 2 4 6 Trinitrotoluene [periplasm] | several | - | - | -
TOLtex: Toluene  outer membrane porin transport | Toluene [extracellular space] <-> Toluene [periplasm] | several | - | - | -
TTRCYCtpp: Tetracycline transport via TolC system | H+ [periplasm] + Tetracycline [periplasm] -> H+ [cytosol] + Tetracycline [extracellular space] | several | - | k141_37_492 or (k141_37_71 and k141_40_47) or (k141_37_71 and k141_40_45 and k141_62_120) | -
NOVBCNtex: Novobiocin transport via diffusion (extracellular to periplasm) | Novobiocin [extracellular space] <-> Novobiocin [periplasm] | several | - | none (spontaneous) | -
NOVBCNtpp: Novobiocin transport via TolC system | H+ [periplasm] + Novobiocin [periplasm] -> H+ [cytosol] + Novobiocin [extracellular space] | several | - | k141_37_71 and k141_40_47 | -